KBase model GCF_000025705.1: Alternate Carbon Metabolism
Organism: Sideroxydans lithotrophicus ES-1
4 reactions and 4 genes.
The model file names no subsystems; reactions are grouped by the subsystem or pathway that their identifiers have in BiGG, VMH, KEGG or MetaCyc, so a group may be only a fragment of its pathway.

reaction | equation | compartment | EC | gene rule | PMID
Glycolate oxidase | Glycolate + Ubiquinone-8 <=> Glyoxalate + Ubiquinol-8 | cytosol | - | SLIT_RS04125 and SLIT_RS04135 and SLIT_RS04130 | -
Glycolate oxidase | Glycolate + Menaquinone 8 => Glyoxalate + Menaquinol 8 | cytosol | - | SLIT_RS04125 and SLIT_RS04135 and SLIT_RS04130 | -
Glycolate oxidase | Glycolate + 2-Demethylmenaquinone 8 => Glyoxalate + 2-Demethylmenaquinol 8 | cytosol | - | SLIT_RS04125 and SLIT_RS04135 and SLIT_RS04130 | -
Amylomaltase (maltohexaose) | Maltose + Maltohexaose <=> D-Glucose + Maltoheptaose | cytosol | 2.4.1.25 | SLIT_RS05180 | -